One subsystem of ASYNPD (opencobra/COBRA.papers), a genome-scale metabolic model of Homo sapiens: 20 reactions and 17 genes.

1. Aminoacetone:Oxygen Oxidoreductase (Deaminating) (Flavin-Containing), EC 1.4.3.6
   H2O + Oxygen + Ammonioacetone => Hydrogen Peroxide + Ammonium + Methylglyoxal  (cytosol)
   Genes: AOC3
   Evidence: PMID 10328770, 12878330

2. Glycine Hydroxymethyltransferase, Reversible, Mitochondrial, EC 2.1.2.1
   5,6,7,8-Tetrahydrofolate + L-Serine <=> H2O + Glycine + 5,10-Methylenetetrahydrofolate  (mitochondrion)
   Genes: SHMT2 or SHMT1
   Evidence: PMID 8505317, 8611185, 9038835

3. 5-Aminolevulinate Synthase, EC 2.3.1.37
   H+ + Glycine + Succinyl Coenzyme A => CoA + CO2 + 5-Amino-4-Oxopentanoate  (mitochondrion)
   Genes: ALAS2 or GCAT or ALAS1 or ALAS1
   Evidence: PMID 2263504

4. Glycine C-Acetyltransferase, EC 2.3.1.29
   Acetyl Coenzyme A + Glycine <=> CoA + L-2-Amino-3-Oxobutanoic Acid  (mitochondrion)
   Genes: GCAT
   Evidence: PMID 10712613

5. L-2-Amino-3-Oxobutanoate Decarboxylation, Mitochondrial (Spontaneous), EC 1.1.1.381
   H+ + L-2-Amino-3-Oxobutanoic Acid => CO2 + Ammonioacetone  (mitochondrion)
   Evidence: PMID 12097150
   Note: Spontaneous reaction

6. Sarcosine Oxidase, Peroxisomal, EC 1.5.3.1
   Oxygen + H2O + Sarcosine => Hydrogen Peroxide + Glycine + Formaldehyde  (peroxisome)
   Genes: PIPOX
   Evidence: PMID 10642506

7. Glycine Oxidase, Perixosomal, EC 1.4.3.19, 1.4.3.3
   Oxygen + H2O + Glycine => Hydrogen Peroxide + Glyoxylate + Ammonium  (peroxisome)
   Evidence: PMID 9038835

8. Serine-Pyruvate Aminotransferase (Irreversible), Peroxisomal, EC 2.6.1.44
   Pyruvate + L-Serine => L-Alanine + 3-Hydroxypyruvate  (peroxisome)
   Genes: AGXT
   Evidence: PMID 10960483, 9783918

9. L-Serine:Pyruvate Aminotransferase, EC 2.6.1.51
   Pyruvate + L-Serine => L-Alanine + 3-Hydroxypyruvate  (cytosol)
   Genes: AGXT
   Evidence: PMID 10347152, 6469715

10. Acetylation of Threonine
   Acetyl Coenzyme A + L-Threonine => H+ + CoA + Acetyl-Threonine  (mitochondrion)
   Evidence: PMID 24816252
   Note: metabolome data: actyl-threonine in blood. Similar activity as EC 2.3.1.1 - amino-acid N-acetyltransferase, localization in mitochondrial. One proton added to product side for mass and charge balance.

11. Glycine Hydroxymethyltransferase, Reversible, EC 2.1.2.1
   L-Serine + 5,6,7,8-Tetrahydrofolate <=> H2O + Glycine + 5,10-Methylenetetrahydrofolate  (cytosol)
   Genes: SHMT1 or SHMT1
   Evidence: PMID 8505317, 8611185, 9038835

12. HMR_4696, EC 1.1.99.1
   NAD+ + Choline => H+ + NADH + Betaine Aldehyde  (cytosol)
   Genes: CHDH

13. P-Cumic Alcohol:NAD+ Oxidoreductase, EC 1.2.1.8
   H2O + NAD+ + Betaine Aldehyde <=> 2 H+ + NADH + Glycine Betaine  (cytosol)
   Genes: ALDH7A1
   Evidence: PMID 10505788, 7646513

14. Betaine-Homocysteine S-Methyltransferase, EC 2.1.1.5
   L-Homocysteine + Glycine Betaine => N,N-Dimethylglycine + L-Methionine  (cytosol)
   Genes: BHMT2 or BHMT
   Evidence: PMID 9281325

15. N, N-Dimethylglycine:Electron-Transfer Flavoprotein Oxidoreductase (Demethylating), EC 1.5.8.4
   H+ + NADPH + Formaldehyde + Sarcosine <=> H2O + NADP+ + N,N-Dimethylglycine  (cytosol)
   Genes: PDPR or DMGDH

16. P-Cumic Alcohol:NADP+ Oxidoreductase, EC 1.2.1.8
   H2O + NADP+ + Betaine Aldehyde <=> 2 H+ + NADPH + Glycine Betaine  (cytosol)
   Genes: ALDH7A1
   Evidence: PMID 10505788, 7646513

17. Acetyl-Threonine acylase
   H2O + Acetyl-Threonine => Acetate + L-Threonine  (cytosol)
   Genes: ACY1

18. L-Threonine Deaminase, EC 4.3.1.19
   L-Threonine => Ammonium + 2-Oxobutanoate  (cytosol)
   Genes: SDS or SDSL
   Evidence: PMID 12361482
   Note: Previous EC number: 4.2.1.16. New EC number 4.3.1.19. Can't enter this....

19. 2-Oxobutanoate Dehydrogenase, Cytosolic, EC 1.2.7.2
   NAD+ + 2-Oxobutanoate + CoA => NADH + CO2 + Propanoyl Coenzyme A  (cytosol)
   Note: as shown in Lehninger (4th ed.) for threonine degradation MM

20. HMR_4284, EC 3.1.1.13
   L-Threonine => Acetaldehyde + Glycine  (cytosol)

Genes: AOC3, ALAS2, GCAT, ALAS1, BHMT2, BHMT, SHMT2, SHMT1, PIPOX, AGXT, ALDH7A1, SDS, SDSL, CHDH, PDPR, DMGDH, ACY1

Subsystem: Glycine, serine, alanine, and threonine metabolism